One subsystem of Generated by homology with MetaCyc database (JunGeng/Microbiota-D3), a genome-scale metabolic model of Bacteroides caccae: 3 reactions and 3 genes.

reaction | equation | compartment | EC | gene rule | PMID
arginine decarboxylase;arginine decarboxylase, degradative;pyruvoyl-dependent arginine decarboxylase;arginine decarboxylase, biosynthetic | L-arginine + H+ <=> agmatine + CO2 | system | 4.1.1.19 | WP_005679213.1 | -
agmatine deaminase;agmatine iminohydrolase;agmatine deiminase | agmatine + H2O => ammonium + N-carbamoylputrescine | system | 3.5.3.12 | WP_005675848.1 | -
N-carbamoylputrescine amidohydrolase;N-carbamolyputrescine amidohydrolase | N-carbamoylputrescine + 2 H+ + H2O => ammonium + CO2 + putrescine | system | 3.5.1.53 | WP_005675849.1 | -

Subsystem: L-arginine degradation IV (arginine decarboxylase/agmatine deiminase pathway)